Fatty Acid Degradation in Sphingomonas sp. Leaf17
Subsystem of Sphingomonas_sp__Leaf17_SEED_model (roschlec/phdproject), a genome-scale metabolic model of Sphingomonas sp. Leaf17. It holds 7 reactions and 17 genes.
The model file names no subsystems; reactions are grouped by the subsystem or pathway that their identifiers have in BiGG, VMH, KEGG or MetaCyc, so a group may be only a fragment of its pathway.

- NAD + (S)-3-Hydroxybutyryl-CoA <=> NADH + H+ + Acetoacetyl-CoA in the cytosol_0. (S)-3-Hydroxybutanoyl-CoA:NAD+ oxidoreductase (EC 1.1.1.211, 1.1.1.35), encoded by (fig|1735683.4.peg.1606 and (fig|1735683.4.peg.1485 or fig|1735683.4.peg.1606 or fig|1735683.4.peg.2071)) or (fig|1735683.4.peg.2071 or fig|1735683.4.peg.1485 or fig|1735683.4.peg.1606).
- 2 Acetyl-CoA <=> CoA + Acetoacetyl-CoA in the cytosol_0. Acetyl-CoA:acetyl-CoA C-acetyltransferase (EC 2.3.1.9), encoded by (fig|1735683.4.peg.1607 or fig|1735683.4.peg.427 or fig|1735683.4.peg.2219 or fig|1735683.4.peg.1577 or fig|1735683.4.peg.260) or (fig|1735683.4.peg.2452 or fig|1735683.4.peg.1607 or fig|1735683.4.peg.2219 or fig|1735683.4.peg.427 or fig|1735683.4.peg.1577 or fig|1735683.4.peg.260).
- FAD + H+ + Glutaryl-CoA <=> CO2 + Crotonyl-CoA + FADH2 in the cytosol_0. Glutaryl-CoA:(acceptor) 2,3-oxidoreductase (decarboxylating) (EC 1.3.99.7), encoded by fig|1735683.4.peg.319.
- Crotonyl-CoA + FADH2 => FAD + H+ + Butyryl-CoA in the cytosol_0. Butanoyl-CoA:oxygen 2-oxidoreductase (EC 1.3.3.6, 1.3.8.1, 1.3.99.-), encoded by fig|1735683.4.peg.2114.
- (S)-3-Hydroxybutyryl-CoA <=> H2O + Crotonyl-CoA in the cytosol_0. (S)-3-Hydroxybutanoyl-CoA hydro-lyase (EC 4.2.1.-, 4.2.1.17, 4.2.1.55), encoded by fig|1735683.4.peg.1485 or fig|1735683.4.peg.2456 or fig|1735683.4.peg.2635 or fig|1735683.4.peg.262 or fig|1735683.4.peg.422.
- NAD + 1-Alcohol <=> NADH + H+ + RCHO in the cytosol_0. primary_alcohol:NAD+ oxidoreductase (EC 1.1.1.1, 1.1.1.71), encoded by fig|1735683.4.peg.1129 or fig|1735683.4.peg.1493.
- (S)-3-Hydroxybutyryl-CoA <=> (R)-3-Hydroxybutanoyl-CoA in the cytosol_0. (S)-3-Hydroxybutanoyl-CoA 3-epimerase (EC 5.1.2.3), encoded by fig|1735683.4.peg.1485 or fig|1735683.4.peg.1485.

Genes: fig|1735683.4.peg.1606, fig|1735683.4.peg.1485, fig|1735683.4.peg.2071, fig|1735683.4.peg.1607, fig|1735683.4.peg.427, fig|1735683.4.peg.2219, fig|1735683.4.peg.1577, fig|1735683.4.peg.260, fig|1735683.4.peg.2452, fig|1735683.4.peg.319, fig|1735683.4.peg.2114, fig|1735683.4.peg.1129, fig|1735683.4.peg.1493, fig|1735683.4.peg.2456, fig|1735683.4.peg.2635, fig|1735683.4.peg.262, fig|1735683.4.peg.422